Cysteine and methionine metabolism - Staphylococcus aureus Bmb9393 (MRSA)
KEGG pathway saur00270
Organism: Staphylococcus aureus Bmb9393 (MRSA) (Prokaryotes > Bacteria > Bacilli > Staphylococcus)
Projected from a reference pathway through KEGG orthologs, so not all of it need apply to this organism.
Class: Metabolism > Amino acid metabolism

Cysteine and methionine are sulfur-containing amino acids. Cysteine is synthesized from serine through different pathways in different organism groups. In bacteria and plants, cysteine is converted from serine (via acetylserine) by transfer of hydrogen sulfide. In animals, methionine-derived homocysteine is used as sulfur source and its condensation product with serine (cystathionine) is converted to cysteine. Cysteine is metabolized to pyruvate in multiple routes. Methionine is an essential amino acid, which animals cannot synthesize. In bacteria and plants, methionine is synthesized from aspartate. S-Adenosylmethionine (SAM), synthesized from methionine and ATP, is a methyl group donor in many important transfer reactions including DNA methylation for regulation of gene expression. SAM may also be used to regenerate methionine in the methionine salvage pathway.

Methionine biosynthesis, aspartate => homoserine => methionine (module M00017, complete in this genome)
Step 1: L-Aspartate => 4-Phospho-L-aspartate. ATP + L-Aspartate <=> ADP + 4-Phospho-L-aspartate (R00480, EC 2.7.2.4). Catalysed by aspartate kinase: lysC (SABB_00119), SABB_00181.
Step 2: 4-Phospho-L-aspartate => L-Aspartate 4-semialdehyde. L-Aspartate 4-semialdehyde + Orthophosphate + NADP+ <=> 4-Phospho-L-aspartate + NADPH + H+ (R02291, EC 1.2.1.11). Catalysed by aspartate-semialdehyde dehydrogenase: asd (SABB_00118).
Step 3: L-Aspartate 4-semialdehyde <=> L-Homoserine. L-Homoserine + NAD+ <=> L-Aspartate 4-semialdehyde + NADH + H+ (R01773, EC 1.1.1.3). Catalysed by homoserine dehydrogenase: hom (SABB_00180). Alternatively: L-Homoserine + NADP+ <=> L-Aspartate 4-semialdehyde + NADPH + H+ (R01775, EC 1.1.1.3). Catalysed by homoserine dehydrogenase: hom.
Step 4: L-Homoserine <=> O-Succinyl-L-homoserine. Succinyl-CoA + L-Homoserine <=> CoA + O-Succinyl-L-homoserine (R01777, EC 2.3.1.46). Catalysed by homoserine O-acetyltransferase/O-succinyltransferase: metX (SABB_02133).
Step 5: O-Succinyl-L-homoserine => L-Cystathionine. O-Succinyl-L-homoserine + L-Cysteine <=> L-Cystathionine + Succinate (R03260, EC 2.5.1.48). Catalysed by cystathionine gamma-synthase: SABB_02270.
Step 6: From the product of step 3: L-Homoserine => O-Phospho-L-homoserine. ATP + L-Homoserine <=> ADP + O-Phospho-L-homoserine (R01771, EC 2.7.1.39). Catalysed by homoserine kinase: thrB (SABB_02806).
Step 7: O-Phospho-L-homoserine => L-Cystathionine. Reaction R13363. No gene is listed for this step.
Step 8: L-Cystathionine => L-Homocysteine. L-Cystathionine + H2O <=> L-Homocysteine + Ammonia + Pyruvate (R01286, EC 4.4.1.13). Catalysed by cysteine-S-conjugate beta-lyase: metC (SABB_02271).
Step 9: L-Homocysteine => L-Methionine. 5-Methyltetrahydrofolate + L-Homocysteine <=> Tetrahydrofolate + L-Methionine (R00946, EC 2.1.1.13). Catalysed by methionine synthase / methylenetetrahydrofolate reductase (NADH): metH (SABB_02272). Alternatively: 5-Methyltetrahydropteroyltri-L-glutamate + L-Homocysteine <=> Tetrahydropteroyltri-L-glutamate + L-Methionine (R04405, EC 2.1.1.14). Catalysed by 5-methyltetrahydropteroyltriglutamate--homocysteine methyltransferase: metE (SABB_02273).

Cysteine biosynthesis, serine => cysteine (module M00021, complete in this genome)
Step 1: L-Serine <=> O-Acetyl-L-serine. L-Serine + Acetyl-CoA <=> O-Acetyl-L-serine + CoA (R00586, EC 2.3.1.30). Catalysed by serine O-acetyltransferase: SABB_06065.
Step 2: O-Acetyl-L-serine + Hydrogen sulfide => L-Cysteine. O-Acetyl-L-serine + Hydrogen sulfide <=> L-Cysteine + Acetate (R00897, EC 2.5.1.47). Catalysed by cysteine synthase: cysK (SABB_02568).

Cysteine biosynthesis, methionine => cysteine (module M00609, partly present)
Step 1: L-Methionine => S-Adenosyl-L-methionine. Orthophosphate + Diphosphate + S-Adenosyl-L-methionine <=> ATP + L-Methionine + H2O (R00177, EC 2.5.1.6). Catalysed by S-adenosylmethionine synthetase: metK (SABB_01912).
Step 2: S-Adenosyl-L-methionine => S-Adenosyl-L-homocysteine. Reaction R10404. No gene is listed for this step.
Step 3: S-Adenosyl-L-homocysteine => S-Ribosyl-L-homocysteine. S-Adenosyl-L-homocysteine + H2O <=> S-Ribosyl-L-homocysteine + Adenine (R00194, EC 3.2.2.9). Catalysed by adenosylhomocysteine nucleosidase: mtnN (SABB_03802).
Step 4: S-Ribosyl-L-homocysteine => L-Homocysteine. S-Ribosyl-L-homocysteine <=> (S)-4,5-Dihydroxypentane-2,3-dione + L-Homocysteine (R01291, EC 4.4.1.21). Catalysed by S-ribosylhomocysteine lyase: luxS (SABB_02459).
Step 5: L-Homocysteine => L-Cystathionine. O-Acetyl-L-serine + L-Homocysteine <=> L-Cystathionine + Acetate (R10305, EC 2.5.1.134). Catalysed by cystathionine beta-synthase (O-acetyl-L-serine): SABB_06041.
Step 6: L-Cystathionine <=> L-Cysteine. L-Cystathionine + H2O <=> L-Cysteine + Ammonia + 2-Oxobutanoate (R01001, EC 4.4.1.1). Catalysed by cystathionine gamma-lyase / homocysteine desulfhydrase: mccB (SABB_02175).

Further reactions
  5'-Methylthioadenosine => 5-Methylthio-D-ribose. 5'-Methylthioadenosine + H2O <=> Adenine + 5-Methylthio-D-ribose (R01401, EC 3.2.2.9). Catalysed by adenosylhomocysteine nucleosidase: mtnN.
  5'-Methylthioadenosine => S-Methyl-5-thio-D-ribose 1-phosphate. 5'-Methylthioadenosine + Orthophosphate <=> Adenine + S-Methyl-5-thio-D-ribose 1-phosphate (R01402, EC 2.4.2.28). Catalysed by purine-nucleoside/S-methyl-5'-thioadenosine phosphorylase / adenosine deaminase: SABB_00317.
  4-Methylthio-2-oxobutanoic acid <=> L-Methionine. L-Glutamine + 4-Methylthio-2-oxobutanoic acid <=> 2-Oxoglutaramate + L-Methionine (R12507, EC 2.6.1.117). Catalysed by L-glutamine---4-(methylsulfanyl)-2-oxobutanoate aminotransferase: SABB_01124.
  L-Homoserine => O-Acetyl-L-homoserine. Acetyl-CoA + L-Homoserine <=> CoA + O-Acetyl-L-homoserine (R01776, EC 2.3.1.31). Catalysed by homoserine O-acetyltransferase/O-succinyltransferase: metX.
  O-Acetyl-L-homoserine => L-Homocysteine. O-Acetyl-L-homoserine + Thiosulfate + Thioredoxin + H+ <=> L-Homocysteine + Sulfite + Thioredoxin disulfide + Acetate (R02026). Catalysed by cystathionine gamma-synthase: SABB_02270.
  O-Acetyl-L-homoserine => L-Cystathionine. O-Acetyl-L-homoserine + L-Cysteine <=> L-Cystathionine + Acetate (R03217, EC 2.5.1.48). Catalysed by cystathionine gamma-synthase: SABB_02270.
  O-Succinyl-L-homoserine => 2-Oxobutanoate. O-Succinyl-L-homoserine + H2O <=> 2-Oxobutanoate + Succinate + Ammonia (R00999, EC 2.5.1.48). Catalysed by cystathionine gamma-synthase: SABB_02270.
  2-Oxobutanoate <=> (S)-2-Aminobutanoate. (S)-2-Aminobutanoate + 2-Oxoglutarate <=> 2-Oxobutanoate + L-Glutamate (R10991, EC 2.6.1.42). Catalysed by branched-chain amino acid aminotransferase: ilvE (SABB_00605).
  O-Succinyl-L-homoserine => L-Homocysteine. O-Succinyl-L-homoserine + Hydrogen sulfide <=> L-Homocysteine + Succinate (R01288, EC 2.5.1.48). Catalysed by cystathionine gamma-synthase: SABB_02270.
  L-Cysteine <=> Pyruvate. L-Cysteine + H2O <=> Hydrogen sulfide + Pyruvate + Ammonia (R00782, EC 4.4.1.1, 4.4.1.13). Catalysed by cysteine-S-conjugate beta-lyase: metC; cystathionine gamma-lyase / homocysteine desulfhydrase: mccB.
  Mercaptopyruvate => 3-Mercaptolactate. 3-Mercaptolactate + NAD+ <=> Mercaptopyruvate + NADH + H+ (R03104, EC 1.1.1.27). Catalysed by L-lactate dehydrogenase: ldh1 (SABB_01611), ldh2 (SABB_02013).
  L-Cystine => Thiocysteine. L-Cystine + H2O <=> Pyruvate + Ammonia + Thiocysteine (R02408, EC 4.4.1.1, 4.4.1.13). Catalysed by cysteine-S-conjugate beta-lyase: metC; cystathionine gamma-lyase / homocysteine desulfhydrase: mccB.
  L-Serine => Dehydroalanine. L-Serine <=> Dehydroalanine + H2O (R00590, EC 4.3.1.17). Catalysed by L-serine dehydratase: SABB_01152, SABB_01153.
  3-Phosphonooxypyruvate <=> 3-Phospho-D-glycerate. 3-Phospho-D-glycerate + NAD+ <=> 3-Phosphonooxypyruvate + NADH + H+ (R01513, EC 1.1.1.95). Catalysed by D-3-phosphoglycerate dehydrogenase / 2-oxoglutarate reductase: serA (SABB_01849).
  O-Phospho-L-serine => L-Cysteine. O-Phospho-L-serine + Hydrogen sulfide <=> L-Cysteine + Orthophosphate (R07274, EC 2.5.1.47). Catalysed by cysteine synthase: cysK.
  L-Methionine S-oxide => L-Methionine. L-Methionine + Thioredoxin disulfide + H2O <=> L-Methionine S-oxide + Thioredoxin (R02025, EC 1.8.4.14). Catalysed by L-methionine (R)-S-oxide reductase: SABB_01844.

Compounds on the reference map, across all species
S-Adenosyl-L-methionine; S-Adenosyl-L-homocysteine; Pyruvate; L-Alanine; L-Aspartate; Glutathione; Sulfate; L-Serine; L-Methionine; Sulfite; L-Cysteine; 2-Oxobutanoate; L-Homocysteine; 5'-Methylthioadenosine; 3-Phospho-D-glycerate; L-Homoserine; Hydrogen sulfide; Methanethiol; L-Aspartate 4-semialdehyde; L-Cystine; L-Cysteate; 3-Sulfino-L-alanine; D-Cysteine; Mercaptopyruvate; O-Acetyl-L-serine; O-Phospho-L-serine; O-Acetyl-L-homoserine; O-Phospho-L-homoserine; O-Succinyl-L-homoserine; S-Adenosylmethioninamine; 4-Methylthio-2-oxobutanoic acid; 1-Aminocyclopropane-1-carboxylate; L-Homocystine; Thiocysteine; Dehydroalanine; L-Cystathionine; (S)-2-Aminobutanoate; L-Methionine S-oxide; 4-Phospho-L-aspartate; 5-Methylthio-D-ribose; N-Formylmethionine; 3-Phosphonooxypyruvate; S-Inosyl-L-homocysteine; S-Ribosyl-L-homocysteine; S-Methyl-5-thio-D-ribose 1-phosphate; S-Methyl-5-thio-D-ribulose 1-phosphate; Nicotianamine; Aminoacyl-L-methionine; S-Glutathionyl-L-cysteine; 3-Sulfinylpyruvate; 3-Sulfopyruvate; 3-Mercaptolactate; S-Sulfo-L-cysteine; Ethylene; 3-(Methylthio)propanoate; Sulfur dioxide; 1-Deoxy-D-xylulose 5-phosphate; HSO3-; (S)-3-Sulfolactate; (2R)-3-Sulfolactate; 1,2-Dihydroxy-5-(methylthio)pent-1-en-3-one; 2,3-Diketo-5-methylthiopentyl-1-phosphate; 2-Hydroxy-3-keto-5-methylthiopentenyl-1-phosphate; N-Acyl-L-homoserine lactone; 5'-S-Methyl-5'-thioinosine; gamma-L-Glutamyl-L-2-aminobutyrate; Ophthalmate; S-Methyl-1-thio-D-xylulose 5-phosphate

Modules complete in this genome
  Cysteine biosynthesis, serine => cysteine (M00021)
  Methionine biosynthesis, aspartate => homoserine => methionine (M00017)

Related pathways
  Glycolysis / Gluconeogenesis; Alanine, aspartate and glutamate metabolism; Glycine, serine and threonine metabolism; Valine, leucine and isoleucine biosynthesis; Taurine and hypotaurine metabolism; Glutathione metabolism; Pyruvate metabolism; Propanoate metabolism; Pantothenate and CoA biosynthesis; Terpenoid backbone biosynthesis; Sulfur metabolism
